androstenedione degradation in an organism or community that the file does not name
Subsystem of GCA_036503815.1 (dienerlab/2026_strain_course), a genome-scale metabolic model of an organism or community that the file does not name. It holds 41 reactions and 8 genes.

reaction | equation | compartment | EC | gene rule | PMID
rxn00598_c0: Succinyl-CoA:acetyl-CoA C-acyltransferase | CoA + 3-Oxoadipyl-CoA → Acetyl-CoA + Succinyl-CoA | cytosol | 2.3.1.16, 2.3.1.9 | AP027764_1_1451 or AP027764_1_4415 or AP027764_1_939 | -
rxn00676_c0: acetyl-CoA:propanoyl-CoA 2-C-acetyltransferase | Acetyl-CoA + Propionyl-CoA ⇌ CoA + 2-Methylacetoacetyl-CoA | cytosol | 2.3.1.16, 2.3.1.9 | AP027764_1_1451 or AP027764_1_4415 or AP027764_1_939 | -
rxn00874_c0: butanoyl-CoA:acetyl-CoA C-butanoyltransferase | Acetyl-CoA + Butyryl-CoA ⇌ CoA + 3-Oxohexanoyl-CoA | cytosol | 2.3.1.16, 2.3.1.9 | AP027764_1_1451 or AP027764_1_4415 or AP027764_1_939 | -
rxn03249_c0: (S)-Hydroxyhexanoyl-CoA:NAD+ oxidoreductase | NAD + (S)-Hydroxyhexanoyl-CoA ⇌ H+ + NADH + 3-Oxohexanoyl-CoA | cytosol | 1.1.1.35 | AP027764_1_1452 or AP027764_1_4414 | -
rxn02680_c0: Octanoyl-CoA:acetyl-CoA C-acyltransferase | Acetyl-CoA + Octanoyl-CoA ⇌ CoA + 3-Oxodecanoyl-CoA | cytosol | 2.3.1.16, 2.3.1.9 | AP027764_1_1451 or AP027764_1_4415 or AP027764_1_939 | -
rxn03244_c0: (S)-Hydroxydecanoyl-CoA:NAD+ oxidoreductase | NAD + (S)-Hydroxydecanoyl-CoA ⇌ H+ + NADH + 3-Oxodecanoyl-CoA | cytosol | 1.1.1.35 | AP027764_1_1452 or AP027764_1_4414 | -
rxn02804_c0: myristoyl-CoA:acetylCoA C-myristoyltransferase | Acetyl-CoA + Myristoyl-CoA ⇌ CoA + 3-Oxopalmitoyl-CoA | cytosol | 2.3.1.16, 2.3.1.9 | AP027764_1_1451 or AP027764_1_4415 or AP027764_1_939 | -
rxn03239_c0: (S)-3-Hydroxyhexadecanoyl-CoA:NAD+ oxidoreductase | NAD + (S)-3-Hydroxyhexadecanoyl-CoA ⇌ H+ + NADH + 3-Oxopalmitoyl-CoA | cytosol | 1.1.1.35 | AP027764_1_1452 or AP027764_1_4414 | -
rxn03243_c0: Decanoyl-CoA:acetyl-CoA C-acyltransferase | Acetyl-CoA + Decanoyl-CoA ⇌ CoA + 3-Oxododecanoyl-CoA | cytosol | 2.3.1.16, 2.3.1.9 | AP027764_1_1451 or AP027764_1_4415 or AP027764_1_939 | -
rxn03242_c0: (S)-3-Hydroxydodecanoyl-CoA:NAD+ oxidoreductase | NAD + (S)-3-Hydroxydodecanoyl-CoA ⇌ H+ + NADH + 3-Oxododecanoyl-CoA | cytosol | 1.1.1.35 | AP027764_1_1452 or AP027764_1_4414 | -
rxn03248_c0: Hexanoyl-CoA:acetyl-CoA C-acyltransferase | Acetyl-CoA + Hexanoyl-CoA ⇌ CoA + 3-Oxooctanoyl-CoA | cytosol | 2.3.1.16, 2.3.1.9 | AP027764_1_1451 or AP027764_1_4415 or AP027764_1_939 | -
rxn03246_c0: (S)-Hydroxyoctanoyl-CoA:NAD+ oxidoreductase | NAD + (S)-Hydroxyoctanoyl-CoA ⇌ H+ + NADH + 3-Oxooctanoyl-CoA | cytosol | 1.1.1.35 | AP027764_1_1452 or AP027764_1_4414 | -
rxn03796_c0: rxn03796 | CoA + Benzoyl acetyl-CoA ⇌ H+ + Acetyl-CoA + Benzoyl-CoA | cytosol | 2.3.1.16, 2.3.1.9 | AP027764_1_1451 or AP027764_1_4415 or AP027764_1_939 | -
rxn05831_c0: Acyl-CoA:acetyl-CoA C-acyltransferase | Acetyl-CoA + Acyl-CoA ⇌ CoA + 3-Oxoacyl-CoA | cytosol | 2.3.1.16, 2.3.1.9 | AP027764_1_1451 or AP027764_1_4415 or AP027764_1_939 | -
rxn06037_c0: (3S)-3-Hydroxyacyl-CoA:NAD+ oxidoreductase | NAD + (S)-3-Hydroxyacyl-CoA ⇌ H+ + NADH + 3-Oxoacyl-CoA | cytosol | 1.1.1.35 | AP027764_1_1452 or AP027764_1_4414 | -
rxn06510_c0: Lauroyl-CoA:acetyl-CoA C-acyltransferase | Acetyl-CoA + Lauroyl-CoA ⇌ CoA + 3-Oxotetradecanoyl-CoA | cytosol | 2.3.1.16, 2.3.1.9 | AP027764_1_1451 or AP027764_1_4415 or AP027764_1_939 | -
rxn06777_c0: (S)-3-Hydroxytetradecanoyl-CoA:NAD+ oxidoreductase | H+ + NADH + 3-Oxotetradecanoyl-CoA → NAD + (S)-3-Hydroxytetradecanoyl-CoA | cytosol | 1.1.1.35 | AP027764_1_1452 or AP027764_1_4414 | -
rxn07681_c0: rxn07681 | Acetyl-CoA + OPC6-CoA ⇌ CoA + 3-Oxo-OPC8-CoA | cytosol | 2.3.1.16, 2.3.1.9 | AP027764_1_1451 or AP027764_1_4415 or AP027764_1_939 | -
rxn07680_c0: rxn07680 | NAD + 3-Hydroxy-OPC8-CoA ⇌ H+ + NADH + 3-Oxo-OPC8-CoA | cytosol | 1.1.1.35 | AP027764_1_1452 or AP027764_1_4414 | -
rxn07685_c0: rxn07685 | Acetyl-CoA + OPC4-CoA ⇌ CoA + 3-Oxo-OPC6-CoA | cytosol | 2.3.1.16, 2.3.1.9 | AP027764_1_1451 or AP027764_1_4415 or AP027764_1_939 | -
rxn07684_c0: rxn07684 | NAD + 3-Hydroxy-OPC6-CoA ⇌ H+ + NADH + 3-Oxo-OPC6-CoA | cytosol | 1.1.1.35 | AP027764_1_1452 or AP027764_1_4414 | -
rxn07689_c0: rxn07689 | Acetyl-CoA + (+)-7-Isojasmonic acid CoA ⇌ CoA + 3-Oxo-OPC4-CoA | cytosol | 2.3.1.16, 2.3.1.9 | AP027764_1_1451 or AP027764_1_4415 or AP027764_1_939 | -
rxn07688_c0: rxn07688 | NAD + 3-Hydroxy-OPC4-CoA ⇌ H+ + NADH + 3-Oxo-OPC4-CoA | cytosol | 1.1.1.35 | AP027764_1_1452 or AP027764_1_4414 | -
rxn07727_c0: rxn07727 | Acetyl-CoA + (4Z,7Z,10Z,13Z,16Z,19Z)-Docosahexaenoyl-CoA ⇌ CoA + (6Z,9Z,12Z,15Z,18Z,21Z)-3-Oxotetracosahexa-6,9,12,15,18,21-enoyl-CoA | cytosol | 2.3.1.16, 2.3.1.9 | AP027764_1_1451 or AP027764_1_4415 or AP027764_1_939 | -
rxn07743_c0: rxn07743 | Acetyl-CoA + (4Z,7Z,10Z,13Z,16Z)-Docosapentaenoyl-CoA ⇌ CoA + (6Z,9Z,12Z,15Z,18Z)-3-Oxotetracosapenta-6,9,12,15,18-enoyl-CoA | cytosol | 2.3.1.16, 2.3.1.9 | AP027764_1_1451 or AP027764_1_4415 or AP027764_1_939 | -
rxn07880_c0: 7-methyl-3-oxo-6-octenoyl-CoA:acetyl-CoA C-acyltransferase | CoA + 7-Methyl-3-oxo-6-octenoyl-CoA ⇌ Acetyl-CoA + 5-Methylhex-4-enoyl-CoA | cytosol | 2.3.1.16, 2.3.1.9 | AP027764_1_1451 or AP027764_1_4415 or AP027764_1_939 | -
rxn07884_c0: 3-methylcrotonyl-CoA:acetyl-CoA C-acyltransferase | CoA + 5-Methyl-3-oxo-4-hexenoyl-CoA ⇌ H+ + Acetyl-CoA + Dimethylacryloyl-CoA | cytosol | 2.3.1.16, 2.3.1.9 | AP027764_1_1451 or AP027764_1_4415 or AP027764_1_939 | -
rxn01451_c0: (S)-3-Hydroxybutanoyl-CoA:NAD+ oxidoreductase | NAD + (S)-3-Hydroxybutyryl-CoA ⇌ H+ + NADH + Acetoacetyl-CoA | cytosol | 1.1.1.35 | AP027764_1_1452 or AP027764_1_4414 | -
rxn03287_c0: 3alpha,7alpha,24-trihydroxy-5beta-cholestanoyl-CoA:NAD+ oxidoreductase | NAD + 3alpha,7alpha,24-Trihydroxy-5beta-cholestanoyl-CoA ⇌ H+ + NADH + 3alpha,7alpha-Dihydroxy-5beta-24-oxocholestanoyl-CoA | cytosol | 1.1.1.35 | AP027764_1_1452 or AP027764_1_4414 | -
rxn03288_c0: acetyl-CoA C-acyltransferase, putative / 3-ketoacyl-CoA thiolase, putative | CoA + 3alpha,7alpha-Dihydroxy-5beta-24-oxocholestanoyl-CoA → Propionyl-CoA + Chenodeoxyglycocholoyl-CoA | cytosol | 2.3.1.16, 2.3.1.9 | AP027764_1_1451 or AP027764_1_4415 or AP027764_1_939 | -
rxn03289_c0: 3alpha,7alpha,12alpha,24-tetrahydroxy-5beta-cholestanoyl-CoA:NAD+ oxidoreductase | NAD + 3alpha,7alpha,12alpha,24-Tetrahydroxy-5beta-cholestanoyl-CoA ⇌ H+ + NADH + 3alpha,7alpha,12alpha-Trihydroxy-5beta-24-oxocholestanoyl-CoA | cytosol | 1.1.1.35 | AP027764_1_1452 or AP027764_1_4414 | -
rxn15495_c0: 3alpha,7alpha,12alpha,24-tetrahydroxy-5beta-cholestanoyl-CoA:NAD+ oxidoreductase | NAD + (24R,25R)-3alpha,7alpha,12alpha,24-Tetrahydroxy-5beta-cholestan-26- oyl-CoA ⇌ H+ + NADH + 3alpha,7alpha,12alpha-Trihydroxy-5beta-24-oxocholestanoyl-CoA | cytosol | 1.1.1.35 | AP027764_1_1452 or AP027764_1_4414 | -
rxn03609_c0: rxn03609 | H2O + 2-Oxohex-trans-4-enoate ⇌ 4-Hydroxy-2-oxohexanoate | cytosol | 4.2.1.80 | AP027764_1_3461 | -
rxn03610_c0: 4-hydroxy-2-oxopentanoate aldolase(p-xylene) | Pyruvate + Propanal ⇌ 4-Hydroxy-2-oxohexanoate | cytosol | 4.1.3.39 | AP027764_1_1548 or AP027764_1_3459 | -
rxn03860_c0: (3S)-3-Hydroxyacyl-CoA:NAD+ oxidoreductase | NAD + (Hydroxymethylphenyl)succinyl-CoA ⇌ H+ + NADH + Benzoylsuccinyl-CoA | cytosol | 1.1.1.35 | AP027764_1_1452 or AP027764_1_4414 | -
rxn04095_c0: 4-Hydroxy-2-oxohexanoate hydro-lyase | H2O + 2-Hydroxy-cis-hex-2,4-dienoate → 4-Hydroxy-2-oxohexanoate | cytosol | 4.2.1.80 | AP027764_1_3461 | -
rxn04750_c0: (S)-3-hydroxyacyl-CoA:NAD+ oxidoreductase | H+ + NADH + 3-Oxoadipyl-CoA → NAD + (3S)-3-Hydroxyadipyl-CoA | cytosol | 1.1.1.35 | AP027764_1_1452 or AP027764_1_4414 | -
rxn07883_c0: 3-hydroxy-5-methylhex-4-enoyl-CoA:NAD+ oxidoreductase | NAD + 3-Hydroxy-5-methylhex-4-enoyl-CoA ⇌ H+ + NADH + 5-Methyl-3-oxo-4-hexenoyl-CoA | cytosol | 1.1.1.35 | AP027764_1_1452 or AP027764_1_4414 | -
rxn08700_c0: 3-hydroxyacyl-CoA dehydrogenase (3-oxooctadecanoyl-CoA) | NAD + (S)-3-Hydroxyoctadecanoyl-CoA → H+ + NADH + 3-Oxostearoyl-CoA | cytosol | 1.1.1.35 | AP027764_1_1452 or AP027764_1_4414 | -
rxn08767_c0: 3-ketoacyl-CoA thiolase | CoA + 3-Oxostearoyl-CoA → H+ + Acetyl-CoA + Palmitoyl-CoA | cytosol | 2.3.1.16, 2.3.1.9 | AP027764_1_1451 or AP027764_1_4415 or AP027764_1_939 | -
rxn15510_c0: 3-Hydroxy-2-methylpropanoate:NAD+ oxidoreductase | NAD + (2R)-3-hydroxy-2-methylpropanoate ⇌ H+ + NADH + (2S)-2-methyl-3-oxopropanoate | cytosol | 1.1.1.35 | AP027764_1_1452 or AP027764_1_4414 | -

Genes: AP027764_1_1451, AP027764_1_4415, AP027764_1_939, AP027764_1_1452, AP027764_1_4414, AP027764_1_3461, AP027764_1_1548, AP027764_1_3459